KBase model GCF_000525635.1: Exchange and demand reactions
Organism: Kutzneria viridogrisea DSM 43870
110 reactions.

Boundary reactions, extracellular space, leaves the system: Gly-Gln; Amylotriose; BET; Gly-Cys; GABA; Cytosine; D-Mannitol; L-methionine R-oxide; Sulfoacetate; hexanesulfonate; Gly-Met; Taurine; Spermidine; Maltohexaose; L-Cysteate; gly-asp-L; Vitamin B12; N-Acetyl-D-glucosamine; Gly-Phe; Ornithine; Thyminose; Glycerol-3-phosphate; Isethionate; Thiamin; D-Methionine; Sorbitol; Hg2+; Sucrose; Maltose; Nitrite; MOPS; Ala-His; Uracil; Ursin; Cys-Gly; L-Glutamine; Ala-Gln; L-Valine; Cd2+; Cbl; L-alanylglycine; Ala-Leu; BIOT; L-Methionine S-oxide; L-Glutamate; GLUM; L-Arabinose; Pb; L-Methionine; Allantoin; Arsenate; CO2; Vitamin B12r; L-Arginine; Gly-Tyr; ala-L-asp-L; Gly-Leu; methanesulfonate; ala-L-glu-L; Nitrate; gly-glu-L; met-L-ala-L; Xylose; L-Leucine; 4-Hydroxy-benzylalcohol; D-Ribose; Arsenite; gly-pro-L; Glycerol; PPi; Putrescine; TRHL; L-Inositol; L-Proline; ethanesulfonate; Salicin; L-Isoleucine; Dulcose; D-Mannose; L-Lactate; XAN; 2-Oxoglutarate; HYXN; butanesulfonate; ala-L-Thr-L; Fe(III)dicitrate; gly-asn-L; Citrate; D-Fructose.

Boundary reactions, extracellular space, both ways: Ni2+; Ca2+; O2; H+; Sulfate; Mn2+; Cl-; fe3; K+; Co2+; Phosphate; Cu2+; Zn2+; Mg; D-Glucose; NH3; Na+; H2O.

Boundary reactions, cytosol, leaves the system: Biomass; glycogen(n-1); S-Adenosyl-4-methylthio-2-oxobutanoate.